Rubrobacter_xylanophilus_DSM_9941_SEED_model (yw595/SEED): Reactions with no subsystem (part 3 of 3)
Organism: Rubrobacter xylanophilus DSM 9941
546 reactions and 324 genes.

351. Imidazole acetaldehyde:NAD+ oxidoreductase, EC 1.2.1.3
   H2O + NAD + Imidazole acetaldehyde ⇌ NADH + 2 H+ + 4-Imidazoleacetate  (cytosol)
   Genes: peg.687

352. Cob(1)alamin transport via ABC system, EC 3.6.3.33
   H2O [cytosol] + ATP [cytosol] + Cbl [extracellular] → ADP [cytosol] + Phosphate [cytosol] + H+ [cytosol] + Cbl [cytosol]
   Genes: peg.2169

353. Thiamine transport in via proton symport
   H+ [extracellular] + Thiamin [extracellular] → H+ [cytosol] + Thiamin [cytosol]
   Genes: (peg.204) or (peg.2474) or (peg.2669) or (peg.424)

354. fatty-acid--CoA ligase (octadecanoate), EC 6.2.1.3
   ATP + CoA + H+ + ocdca → PPi + AMP + strcoa  (cytosol)
   Genes: (peg.1587) or (peg.1671) or (peg.1815) or (peg.2046) or (peg.2090) or (peg.2160) or (peg.326) or (peg.342 and peg.343)

355. Fe(III)dicitrate-ABC transport, EC 3.6.3.34, 7.2.2.r
   H2O [cytosol] + ATP [cytosol] + Fe(III)dicitrate [extracellular] → ADP [cytosol] + Phosphate [cytosol] + H+ [cytosol] + Fe(III)dicitrate [cytosol]
   Genes: peg.1795

356. Orthophosphate-ABC transport, EC 3.6.3.27, 3.A.1.7.-, 7.3.2.1
   H2O [cytosol] + ATP [cytosol] + Phosphate [extracellular] ⇌ ADP [cytosol] + 2 Phosphate [cytosol] + H+ [cytosol]
   Genes: peg.745 and peg.746 and peg.748 and peg.747

357. nitrate transport in via proton symport
   H+ [extracellular] + Nitrate [extracellular] ⇌ H+ [cytosol] + Nitrate [cytosol]
   Genes: peg.1103

358. (2R)-O-phospho-3-sulfolactate sulfo-lyase, EC 4.4.1.19
   (2R)-Phosphosulfolactate ⇌ Phosphoenolpyruvate + Sulfite  (cytosol)
   Genes: peg.2232

359. Phosphoenolpyruvate:UDP-N-acetyl-D-glucosamine, EC 2.5.1.7
   UDP-N-acetylglucosamine + Phosphoenolpyruvate ⇌ Phosphate + H+ + UDP-N-acetylglucosamine enolpyruvate  (cytosol)
   Genes: peg.1494

360. UDP-N-acetylmuramate:NADP+ oxidoreductase, EC 1.1.1.158, 1.3.1.98
   NADPH + H+ + UDP-N-acetylglucosamine enolpyruvate → NADP + UDP-MurNAc  (cytosol)
   Genes: peg.2451

361. 3-Oxooctodecanoyl-ACP:malonyl-[acyl-carrier-protein] C-acyltransferase (decarboxylating), EC 2.3.1.0
   H+ + hexadecanoyl-acp + Malonyl-acyl-carrierprotein- → CO2 + ACP + 3-Oxooctodecanoyl-ACP  (cytosol)
   Genes: (peg.1266 and peg.1271) or (peg.1266 and peg.991)

362. 3-Hydroxyoctodecanoyl-ACP:NADP+ oxidoreductase, EC 1.1.1.0
   NADPH + H+ + 3-Oxooctodecanoyl-ACP ⇌ NADP + 3-Hydroxyoctodecanoyl-ACP  (cytosol)
   Genes: (peg.1269) or (peg.2042) or (peg.2102) or (peg.2123) or (peg.504) or (peg.567)

363. trans-Octodec-2-enoyl-ACP hydro-lyase, EC 4.2.1.0
   3-Hydroxyoctodecanoyl-ACP ⇌ H2O + trans-Octodec-2-enoyl-ACP  (cytosol)
   Genes: peg.1268

364. Octodecanoyl-ACP:NADP+ oxidoreductase (A-specific), EC 1.3.1.0
   NADPH + H+ + trans-Octodec-2-enoyl-ACP → NADP + Octodecanoyl-ACP  (cytosol)
   Genes: peg.2643

365. trans-Octodec-2-enoyl-ACP:NAD+ oxidoreductase (A-specific), EC 1.3.1.0
   NADH + H+ + trans-Octodec-2-enoyl-ACP → NAD + Octodecanoyl-ACP  (cytosol)
   Genes: peg.780

366. (S)-3-Hydroxytetradecanoyl-CoA hydro-lyase, EC 4.2.1.17
   (S)-3-Hydroxytetradecanoyl-CoA ⇌ H2O + (2E)-Tetradecenoyl-CoA  (cytosol)
   Genes: (peg.1596) or (peg.1809) or (peg.1994) or (peg.2048) or (peg.2155) or (peg.344)

367. acyl-CoA dehydrogenase (tetradecanoyl-CoA), EC 1.3.99.3
   NADH + H+ + (2E)-Tetradecenoyl-CoA → NAD + Myristoyl-CoA  (cytosol)
   Genes: peg.2183

368. Dipeptide transport via ABC system (gly-met), EC 3.6.3.23, 3.A.1.5.-
   H2O [cytosol] + ATP [cytosol] + Gly-Met [extracellular] → ADP [cytosol] + Phosphate [cytosol] + H+ [cytosol] + Gly-Met [cytosol]
   Genes: (peg.1858) or (peg.2130 and peg.2131 and peg.2132) or (peg.2658) or (peg.792 and peg.793 and peg.794 and peg.795 and peg.796 and peg.798 and peg.799 and peg.800 and peg.801 and peg.802)

369. arsenite transporter via uniport
   Arsenite [cytosol] ⇌ Arsenite [extracellular]
   Genes: peg.961

370. Gly-Try ABC transporters, EC 3.A.1.5.-
   H2O [cytosol] + ATP [cytosol] + Gly-Tyr [extracellular] → ADP [cytosol] + Phosphate [cytosol] + Gly-Tyr [cytosol]
   Genes: (peg.1858) or (peg.2130 and peg.2131 and peg.2132) or (peg.2658) or (peg.792 and peg.793 and peg.794 and peg.795 and peg.796 and peg.798 and peg.799 and peg.800 and peg.801 and peg.802)

371. Sulfate-ABC transport, EC 3.6.3.25
   H2O [cytosol] + ATP [cytosol] + Sulfate [extracellular] → ADP [cytosol] + Phosphate [cytosol] + Sulfate [cytosol] + H+ [cytosol]
   Genes: peg.2055

372. sulfate transport in via proton symport, EC 2.A.53.-.-
   Sulfate [extracellular] + H+ [extracellular] ⇌ Sulfate [cytosol] + H+ [cytosol]
   Genes: UNIVERSAL

373. UDP-N-acetyl-D-glucosamine 4-epimerase, EC 5.1.3.7
   UDP-N-acetylglucosamine ⇌ UDP-N-acetyl-D-galactosamine  (cytosol)
   Genes: (peg.2722) or (peg.52) or (peg.860)

374. (S)-Hydroxyhexanoyl-CoA:NAD+ oxidoreductase, EC 1.1.1.35
   NAD + (S)-Hydroxyhexanoyl-CoA ⇌ NADH + H+ + 3-Oxohexanoyl-CoA  (cytosol)
   Genes: peg.2155

375. NADH dehydrogenase (ubiquinone-8 & 3.5 protons), EC 1.6.5.3
   NADH [cytosol] + 4.5 H+ [cytosol] + Ubiquinone-8 [cytosol] ⇌ NAD [cytosol] + 3.5 H+ [extracellular] + Ubiquinol-8 [cytosol]
   Genes: (peg.1096 and peg.114 and peg.115 and peg.116) or (peg.1096 and peg.120) or (peg.1096 and peg.1483 and peg.1484 and peg.1485 and peg.1486 and peg.1487 and peg.1488 and peg.1489 and peg.1490 and peg.1491 and peg.1492)

376. fatty-acid--CoA ligase (octadecenoate), EC 6.2.1.3
   ATP + CoA + H+ + octadecenoate → PPi + AMP + Octadecenoyl-CoA  (cytosol)
   Genes: (peg.1587) or (peg.1671) or (peg.1815) or (peg.2046) or (peg.2090) or (peg.2160) or (peg.326) or (peg.342 and peg.343)

377. 4-aminobutanal:NAD+ 1-oxidoreductase, EC 1.2.1.3
   H2O + NAD + 4-Aminobutanal ⇌ NADH + 2 H+ + GABA  (cytosol)
   Genes: (peg.2555) or (peg.687)

378. 4-Aminobutyraldehyde:NAD+ oxidoreductase, EC 1.2.1.3
   H2O + NADP + 4-Aminobutanal ⇌ NADPH + 2 H+ + GABA  (cytosol)
   Genes: peg.687

379. FACOAL140(ISO), EC 6.2.1.3
   ATP + CoA + H+ + fa1 → PPi + AMP + fa1coa  (cytosol)
   Genes: (peg.1587) or (peg.1671) or (peg.1815) or (peg.2046) or (peg.2090) or (peg.2160) or (peg.326) or (peg.342 and peg.343)

380. cytochrome-c reductase (menaquinol 7: 3 protons), EC 1.10.2.2
   H+ [cytosol] + 2 Cytochrome c3+ [cytosol] + mql7 [cytosol] ⇌ 3 H+ [extracellular] + 2 Cytochrome c2+ [cytosol] + Menaquinone 7 [cytosol]
   Genes: (peg.2364 and peg.2365 and peg.2366) or (peg.2594 and peg.2595 and peg.2596)

381. D-galactonate transport via proton symport, reversible
   H+ [extracellular] + D-Galactonate [extracellular] ⇌ H+ [cytosol] + D-Galactonate [cytosol]
   Genes: peg.1417

382. Dipeptide transport via ABC system (ala-his), EC 3.6.3.23, 3.A.1.5.-
   H2O [cytosol] + ATP [cytosol] + Ala-His [extracellular] → ADP [cytosol] + Phosphate [cytosol] + H+ [cytosol] + Ala-His [cytosol]
   Genes: (peg.1858) or (peg.2130 and peg.2131 and peg.2132) or (peg.2658) or (peg.792 and peg.793 and peg.794 and peg.795 and peg.796 and peg.798 and peg.799 and peg.800 and peg.801 and peg.802)

383. 3-Phospho-D-glyceroyl phosphate phosphohydrolase, EC 3.6.1.7
   H2O + 1,3-Bisphospho-D-glycerate → Phosphate + 2 H+ + 3-Phosphoglycerate  (cytosol)
   Genes: peg.722

384. Biotin ABC transporter
   H2O [cytosol] + ATP [cytosol] + BIOT [extracellular] → ADP [cytosol] + Phosphate [cytosol] + H+ [cytosol] + BIOT [cytosol]
   Genes: peg.2541

385. NADH dehydrogenase (ubiquinone-8 ), EC 1.6.5.2, 1.6.5.3, 1.6.5.9
   NADH + H+ + Ubiquinone-8 → NAD + Ubiquinol-8  (cytosol)
   Genes: (peg.1009) or (peg.1022) or (peg.1115)

386. Dipeptide transport via ABC system (gly-glu)
   H2O [cytosol] + ATP [cytosol] + gly-glu-L [extracellular] → ADP [cytosol] + Phosphate [cytosol] + H+ [cytosol] + gly-glu-L [cytosol]
   Genes: (peg.1858) or (peg.2130 and peg.2131 and peg.2132) or (peg.2658) or (peg.792 and peg.793 and peg.794 and peg.795 and peg.796 and peg.798 and peg.799 and peg.800 and peg.801 and peg.802)

387. Glycerone phosphate phosphohydrolase (alkaline optimum), EC 3.1.3.1
   H2O + Glycerone-phosphate → Phosphate + H+ + Glycerone  (cytosol)
   Genes: peg.412

388. Spermidine-ABC transport, EC 3.6.3.31
   H2O [cytosol] + ATP [cytosol] + Spermidine [extracellular] → ADP [cytosol] + Phosphate [cytosol] + H+ [cytosol] + Spermidine [cytosol]
   Genes: peg.2551 and peg.2552 and peg.2553 and peg.2554

389. acetoacetate transport via proton symport
   H+ [extracellular] + Acetoacetate [extracellular] ⇌ H+ [cytosol] + Acetoacetate [cytosol]
   Genes: peg.2128

390. (R)-3-Hydroxybutanoate:NAD+ oxidoreductase, EC 1.1.1.30
   NAD + (R)-3-Hydroxybutanoate ⇌ NADH + H+ + Acetoacetate  (cytosol)
   Genes: peg.1992

391. (S)-3-Hydroxyhexadecanoyl-CoA hydro-lyase, EC 4.2.1.17
   (S)-3-Hydroxyhexadecanoyl-CoA ⇌ H2O + (2E)-Hexadecenoyl-CoA  (cytosol)
   Genes: (peg.1596) or (peg.1809) or (peg.1994) or (peg.2048) or (peg.2155) or (peg.344)

392. acyl-CoA dehydrogenase (hexadecanoyl-CoA), EC 1.3.99.3
   NADH + H+ + (2E)-Hexadecenoyl-CoA → NAD + Palmitoyl-CoA  (cytosol)
   Genes: peg.2183

393. manganese transport in via proton symport, EC 2.A.55.-.-
   Mn2+ [extracellular] + H+ [extracellular] → Mn2+ [cytosol] + H+ [cytosol]
   Genes: (peg.2520) or (peg.271) or (peg.588)

394. Gly-Leu ABC transporters, EC 3.A.1.5.-
   H2O [cytosol] + ATP [cytosol] + Gly-Leu [extracellular] → ADP [cytosol] + Phosphate [cytosol] + Gly-Leu [cytosol]
   Genes: (peg.1858) or (peg.2130 and peg.2131 and peg.2132) or (peg.2658) or (peg.792 and peg.793 and peg.794 and peg.795 and peg.796 and peg.798 and peg.799 and peg.800 and peg.801 and peg.802)

395. NAD kinase (dTTP), EC 2.7.1.23
   NAD + TTP ⇌ NADP + dTDP  (cytosol)
   Genes: peg.1338

396. butanoate transport in via proton symport
   H+ [extracellular] + Butyrate [extracellular] ⇌ H+ [cytosol] + Butyrate [cytosol]
   Genes: peg.2128

397. Superoxide:superoxide oxidoreductase, EC 1.15.1.1
   2 O2- → O2 + H2O2  (cytosol)
   Genes: peg.2558

398. Manganese-ABC transport, EC 3.6.3.35, 3.A.1.15.-, 7.2.2.c
   H2O [cytosol] + ATP [cytosol] + Mn2+ [extracellular] → ADP [cytosol] + Phosphate [cytosol] + Mn2+ [cytosol] + H+ [cytosol]
   Genes: peg.1049 and peg.1050

399. Butanoyl-CoA:oxygen 2-oxidoreductase, EC 1.3.3.6
   FAD + Butyryl-CoA ⇌ Crotonyl-CoA + FADH2  (cytosol)
   Genes: peg.1558

400. molybdate transport via ABC system, EC 3.6.3.29, 3.A.1.8.-
   H2O [cytosol] + ATP [cytosol] + Molybdate [extracellular] → ADP [cytosol] + Phosphate [cytosol] + H+ [cytosol] + Molybdate [cytosol]
   Genes: peg.2312 and peg.2313

401. Lead (Pb+2) ABC transporter
   H2O [cytosol] + ATP [cytosol] + Pb [cytosol] → ADP [cytosol] + Phosphate [cytosol] + H+ [cytosol] + Pb [extracellular]
   Genes: (peg.123) or (peg.1640)

402. cobalt transport in/out via permease (no H+)
   Co2+ [extracellular] → Co2+ [cytosol]
   Genes: peg.54

403. (S)-3-Hydroxyhexadecanoyl-CoA:NAD+ oxidoreductase, EC 1.1.1.35
   NAD + (S)-3-Hydroxyhexadecanoyl-CoA ⇌ NADH + H+ + 3-Oxopalmitoyl-CoA  (cytosol)
   Genes: peg.2155

404. Dipeptide transport via ABC system (ala-asp), EC 3.6.3.23, 3.A.1.5.-
   H2O [cytosol] + ATP [cytosol] + ala-L-asp-L [extracellular] → ADP [cytosol] + Phosphate [cytosol] + H+ [cytosol] + ala-L-asp-L [cytosol]
   Genes: (peg.1858) or (peg.2130 and peg.2131 and peg.2132) or (peg.2658) or (peg.792 and peg.793 and peg.794 and peg.795 and peg.796 and peg.798 and peg.799 and peg.800 and peg.801 and peg.802)

405. (R,R)-Tartrate carboxy-lyase, EC 4.1.1.73
   H+ + Tartrate → CO2 + Glycerate  (cytosol)
   Genes: peg.1085

406. sn-Glycerol ABC transport, EC 3.6.3.20, 7.6.2.j
   H2O [cytosol] + ATP [cytosol] + Glycerol-3-phosphate [extracellular] → ADP [cytosol] + Phosphate [cytosol] + H+ [cytosol] + Glycerol-3-phosphate [cytosol]
   Genes: peg.1826

407. ATP:nicotinamide-nucleotide adenylyltransferase, EC 2.7.7.18
   ATP + Nicotinamide ribonucleotide ⇌ NAD + PPi  (cytosol)
   Genes: peg.1399

408. FACOAL160(ISO), EC 6.2.1.3
   ATP + CoA + H+ + fa6 → PPi + AMP + fa6coa  (cytosol)
   Genes: (peg.1587) or (peg.1671) or (peg.1815) or (peg.2046) or (peg.2090) or (peg.2160) or (peg.326) or (peg.342 and peg.343)

409. potassium transport out via proton antiport, EC 2.A.37.-.-
   H+ [extracellular] + K+ [cytosol] ⇌ H+ [cytosol] + K+ [extracellular]
   Genes: peg.1163 and peg.1164 and peg.1165 and peg.1166

410. chromate transport out via proton antiport, EC 2.A.51.-.-
   H+ [extracellular] + chromate [cytosol] ⇌ H+ [cytosol] + chromate [extracellular]
   Genes: peg.2347

411. (S)-Hydroxyoctanoyl-CoA:NAD+ oxidoreductase, EC 1.1.1.35
   NAD + (S)-Hydroxyoctanoyl-CoA ⇌ NADH + H+ + 3-Oxooctanoyl-CoA  (cytosol)
   Genes: peg.2155

412. maltohexaose transport via ABC system
   H2O [cytosol] + ATP [cytosol] + Maltohexaose [extracellular] → ADP [cytosol] + Phosphate [cytosol] + H+ [cytosol] + Maltohexaose [cytosol]
   Genes: (peg.1753 and peg.1754 and peg.1755 and peg.1756) or (peg.1827) or (peg.196) or (peg.60) or (peg.603)

413. 4-Nitrophenyl phosphate phosphohydrolase, EC 3.1.3.1
   H2O + 4-Nitrophenyl phosphate → Phosphate + H+ + PNP  (cytosol)
   Genes: peg.412

414. FACOAL150(anteiso), EC 6.2.1.3
   ATP + CoA + H+ + fa4 → PPi + AMP + fa4coa  (cytosol)
   Genes: (peg.1587) or (peg.1671) or (peg.1815) or (peg.2046) or (peg.2090) or (peg.2160) or (peg.326) or (peg.342 and peg.343)

415. (S)-3-hydroxyacyl-CoA:NAD+ oxidoreductase, EC 1.1.1.35
   NAD + (3S)-3-Hydroxyadipyl-CoA ⇌ NADH + H+ + 3-Oxoadipyl-CoA  (cytosol)
   Genes: peg.2155

416. (S)-3-Hydroxydodecanoyl-CoA:NAD+ oxidoreductase, EC 1.1.1.35
   NAD + (S)-3-Hydroxydodecanoyl-CoA ⇌ NADH + H+ + 3-Oxododecanoyl-CoA  (cytosol)
   Genes: peg.2155

417. Dipeptide transport via ABC system (cgly), EC 3.6.3.23, 3.A.1.5.-
   H2O [cytosol] + ATP [cytosol] + Cys-Gly [extracellular] → ADP [cytosol] + Phosphate [cytosol] + H+ [cytosol] + Cys-Gly [cytosol]
   Genes: (peg.1858) or (peg.2130 and peg.2131 and peg.2132) or (peg.2658) or (peg.792 and peg.793 and peg.794 and peg.795 and peg.796 and peg.798 and peg.799 and peg.800 and peg.801 and peg.802)

418. Maltose-ABC transport, EC 3.6.3.18, 3.6.3.19, 3.A.1.1.-
   H2O [cytosol] + ATP [cytosol] + Maltose [extracellular] → ADP [cytosol] + Phosphate [cytosol] + H+ [cytosol] + Maltose [cytosol]
   Genes: (peg.1753 and peg.1754 and peg.1755 and peg.1756) or (peg.1827)

419. L-Proline-ABC transport, EC 3.6.3.22
   H2O [cytosol] + ATP [cytosol] + L-Proline [extracellular] → ADP [cytosol] + Phosphate [cytosol] + H+ [cytosol] + L-Proline [cytosol]
   Genes: (peg.1427) or (peg.2250) or (peg.520) or (peg.900)

420. Gly-Phe ABC transporters, EC 3.A.1.5.-
   H2O [cytosol] + ATP [cytosol] + Gly-Phe [extracellular] → ADP [cytosol] + Phosphate [cytosol] + Gly-Phe [cytosol]
   Genes: (peg.1858) or (peg.2130 and peg.2131 and peg.2132) or (peg.2658) or (peg.792 and peg.793 and peg.794 and peg.795 and peg.796 and peg.798 and peg.799 and peg.800 and peg.801 and peg.802)

421. ATP:nucleoside-diphosphate phosphatransferase, EC 2.7.4.6
   ATP + dGDP ⇌ ADP + dGTP  (cytosol)
   Genes: peg.1408

422. Arsenate transporter
   Arsenate [cytosol] → Arsenate [extracellular]
   Genes: peg.961

423. tartrate dehydrogenase, EC 1.1.1.93
   NAD + Tartrate ⇌ NADH + H+ + Oxaloglycolate  (cytosol)
   Genes: peg.1085

424. meso-Tartaric acid:NAD+ oxidoreductase, EC 1.1.1.93
   NAD + meso-Tartrate ⇌ NADH + H+ + Oxaloglycolate  (cytosol)
   Genes: peg.1085

425. fatty-acid--CoA ligase (hexadecenoate), peroxisomal, EC 6.2.1.3
   ATP + CoA + H+ + hexadecenoate → PPi + AMP + Hexadecenoyl-CoA  (cytosol)
   Genes: (peg.1587) or (peg.1671) or (peg.1815) or (peg.2046) or (peg.2090) or (peg.2160) or (peg.326) or (peg.342 and peg.343)

426. FACOAL150(ISO), EC 6.2.1.3
   ATP + CoA + H+ + fa3 → PPi + AMP + fa3coa  (cytosol)
   Genes: (peg.1587) or (peg.1671) or (peg.1815) or (peg.2046) or (peg.2090) or (peg.2160) or (peg.326) or (peg.342 and peg.343)

427. (S)-3-Hydroxydodecanoyl-CoA hydro-lyase, EC 4.2.1.17
   (S)-3-Hydroxydodecanoyl-CoA ⇌ H2O + (2E)-Dodecenoyl-CoA  (cytosol)
   Genes: (peg.1596) or (peg.1809) or (peg.1994) or (peg.2048) or (peg.2155) or (peg.344)

428. acyl-CoA dehydrogenase (dodecanoyl-CoA), EC 1.3.99.3
   NADH + H+ + (2E)-Dodecenoyl-CoA → NAD + Lauroyl-CoA  (cytosol)
   Genes: peg.2183

429. Crotono-betaine ABC transport
   H2O [cytosol] + ATP [cytosol] + crotonobetaine [extracellular] → ADP [cytosol] + Phosphate [cytosol] + H+ [cytosol] + crotonobetaine [cytosol]
   Genes: (peg.1426) or (peg.2251)

430. rxn03931, EC 3.7.1.-
   H2O + DKDI → H+ + DKH  (cytosol)
   Genes: peg.1568

431. Putrescine-ABC transport, EC 3.6.3.31
   H2O [cytosol] + ATP [cytosol] + Putrescine [extracellular] → ADP [cytosol] + Phosphate [cytosol] + H+ [cytosol] + Putrescine [cytosol]
   Genes: peg.2551 and peg.2552 and peg.2553 and peg.2554

432. Cobalamin uptake in via ABC transport, EC 3.6.3.33
   H2O [cytosol] + ATP [cytosol] + Vitamin B12r [extracellular] → ADP [cytosol] + Phosphate [cytosol] + H+ [cytosol] + Vitamin B12r [cytosol]
   Genes: peg.2169

433. (S)-Hydroxyoctanoyl-CoA hydro-lyase, EC 4.2.1.17
   (S)-Hydroxyoctanoyl-CoA ⇌ H2O + (2E)-Octenoyl-CoA  (cytosol)
   Genes: (peg.1596) or (peg.1809) or (peg.1994) or (peg.2048) or (peg.2155) or (peg.344)

434. acyl-CoA dehydrogenase (octanoyl-CoA), EC 1.3.99.3
   NADH + H+ + (2E)-Octenoyl-CoA → NAD + Octanoyl-CoA  (cytosol)
   Genes: peg.2183

435. (S)-Dihydroorotate:oxygen oxidoreductase, EC 1.3.3.1
   O2 + S-Dihydroorotate → H2O2 + Orotate  (cytosol)
   Genes: peg.1358

436. trans,trans-Farnesyl-diphosphate:isopentenyl-diphosphate, EC 2.5.1.29
   Isopentenyldiphosphate + Farnesyldiphosphate → PPi + Geranylgeranyl diphosphate  (cytosol)
   Genes: (peg.1340) or (peg.1737) or (peg.2403)

437. Geranylgeranyl-diphosphate:geranylgeranyl-diphosphate, EC 2.5.1.32
   2 Geranylgeranyl diphosphate → PPi + Prephytoene diphosphate  (cytosol)
   Genes: peg.771

438. prephytoene diphosphate:geranylgeranyl-diphosphate, EC 2.5.1.32
   Prephytoene diphosphate → PPi + 15-cis-Phytoene  (cytosol)
   Genes: peg.771

439. prephytoene diphosphate:geranylgeranyl-diphosphate, EC 2.5.1.32
   Prephytoene diphosphate → PPi + Phytoene  (cytosol)
   Genes: peg.771

440. GGTT, EC 2.5.1.81
   Isopentenyldiphosphate + Geranylgeranyl diphosphate → PPi + pendp  (cytosol)
   Genes: (peg.1340) or (peg.1737) or (peg.2403)

441. PPTT, EC 2.5.1.33
   Isopentenyldiphosphate + pendp → PPi + all-trans-Hexaprenyl diphosphate  (cytosol)
   Genes: (peg.1340) or (peg.1737) or (peg.2403)

442. trans-hexaprenyltranstransferase, EC 2.5.1.30
   Isopentenyldiphosphate + all-trans-Hexaprenyl diphosphate → PPi + all-trans-Heptaprenyl diphosphate  (cytosol)
   Genes: (peg.1340) or (peg.1737) or (peg.2403)

443. rxn12008, EC 2.5.1.-
   Isopentenyldiphosphate + all-trans-Heptaprenyl diphosphate → PPi + Farnesylfarnesylgeraniol  (cytosol)
   Genes: (peg.1340) or (peg.1737) or (peg.2403)

444. 1,4-dihydroxy-2-naphthoate octaprenyltransferase, EC 2.5.1.74
   H+ + 1-4-Dihydroxy-2-naphthoate + Farnesylfarnesylgeraniol → CO2 + PPi + 2-Demethylmenaquinol 8  (cytosol)
   Genes: peg.1732

445. (S)-3-Hydroxytetradecanoyl-CoA:NAD+ oxidoreductase, EC 1.1.1.35
   NAD + (S)-3-Hydroxytetradecanoyl-CoA ⇌ NADH + H+ + 3-Oxotetradecanoyl-CoA  (cytosol)
   Genes: peg.2155

446. Dipeptide transport via ABC system (ala-thr), EC 3.A.1.5.-
   H2O [cytosol] + ATP [cytosol] + ala-L-Thr-L [extracellular] → ADP [cytosol] + Phosphate [cytosol] + H+ [cytosol] + ala-L-Thr-L [cytosol]
   Genes: (peg.1858) or (peg.2130 and peg.2131 and peg.2132) or (peg.2658) or (peg.792 and peg.793 and peg.794 and peg.795 and peg.796 and peg.798 and peg.799 and peg.800 and peg.801 and peg.802)

447. Potassium uptake, EC 1.A.1.-.-
   K+ [extracellular] ⇌ K+ [cytosol]
   Genes: peg.2590

448. adenylate kinase (Inorganic triphosphate), EC 2.7.4.3
   AMP + H+ + Triphosphate ⇌ ADP + PPi  (cytosol)
   Genes: peg.1886

449. D-Methionine-ABC transport, EC 7.4.2.j
   H2O [cytosol] + ATP [cytosol] + D-Methionine [extracellular] → ADP [cytosol] + Phosphate [cytosol] + H+ [cytosol] + D-Methionine [cytosol]
   Genes: peg.775

450. 5'-nucleotidase (dUMP), EC 3.1.3.5
   H2O + dUMP → Phosphate + H+ + Deoxyuridine  (cytosol)
   Genes: (peg.2021) or (peg.280)

451. Dipeptide transport via ABC system (ala-glu), EC 3.A.1.5.-
   H2O [cytosol] + ATP [cytosol] + ala-L-glu-L [extracellular] → ADP [cytosol] + Phosphate [cytosol] + H+ [cytosol] + ala-L-glu-L [cytosol]
   Genes: (peg.1858) or (peg.2130 and peg.2131 and peg.2132) or (peg.2658) or (peg.792 and peg.793 and peg.794 and peg.795 and peg.796 and peg.798 and peg.799 and peg.800 and peg.801 and peg.802)

452. Dipeptide transport via ABC system (gly-gln), EC 3.6.3.23, 3.A.1.5.-
   H2O [cytosol] + ATP [cytosol] + Gly-Gln [extracellular] → ADP [cytosol] + Phosphate [cytosol] + H+ [cytosol] + Gly-Gln [cytosol]
   Genes: (peg.1858) or (peg.2130 and peg.2131 and peg.2132) or (peg.2658) or (peg.792 and peg.793 and peg.794 and peg.795 and peg.796 and peg.798 and peg.799 and peg.800 and peg.801 and peg.802)

453. Dipeptide transport via ABC system (gly-pro-L), EC 3.A.1.5.-
   H2O [cytosol] + ATP [cytosol] + gly-pro-L [extracellular] → ADP [cytosol] + Phosphate [cytosol] + H+ [cytosol] + gly-pro-L [cytosol]
   Genes: (peg.1858) or (peg.2130 and peg.2131 and peg.2132) or (peg.2658) or (peg.792 and peg.793 and peg.794 and peg.795 and peg.796 and peg.798 and peg.799 and peg.800 and peg.801 and peg.802)

454. aminopeptidase
   H2O + gly-pro-L → Glycine + H+ + L-Proline  (cytosol)
   Genes: (peg.1033) or (peg.1885)

455. allantoin transport in via proton symport
   H+ [extracellular] + Allantoin [extracellular] ⇌ H+ [cytosol] + Allantoin [cytosol]
   Genes: (peg.204) or (peg.2474) or (peg.2669) or (peg.424)

456. Allantoin amidohydrolase, EC 3.5.2.5
   H2O + Allantoin ⇌ H+ + Allantoate  (cytosol)
   Genes: (peg.2485) or (peg.331)

457. L-Methionine ABC transport, EC 3.6.3.22
   H2O [cytosol] + ATP [cytosol] + L-Methionine [extracellular] → ADP [cytosol] + Phosphate [cytosol] + L-Methionine [cytosol] + H+ [cytosol]
   Genes: peg.775

458. ITP:cytidine 5'-phosphotransferase, EC 2.7.1.48
   ITP + Cytidine ⇌ CMP + IDP  (cytosol)
   Genes: peg.1325

459. Nicotinate D-ribonucleotide phosphohydrolase, EC 3.1.3.5
   H2O + Nicotinate ribonucleotide → Phosphate + H+ + Nicotinate D-ribonucleoside  (cytosol)
   Genes: peg.280

460. L-Glutamate-ABC transport, EC 3.6.3.21
   H2O [cytosol] + ATP [cytosol] + L-Glutamate [extracellular] → ADP [cytosol] + Phosphate [cytosol] + L-Glutamate [cytosol] + H+ [cytosol]
   Genes: peg.460

461. cadminum transport out via antiport
   H+ [extracellular] + K+ [extracellular] + Cd2+ [cytosol] ⇌ H+ [cytosol] + K+ [cytosol] + Cd2+ [extracellular]
   Genes: peg.532 and peg.534

462. Nicotinamide ribonucleotide phosphohydrolase, EC 3.1.3.5
   H2O + Nicotinamide ribonucleotide → Phosphate + H+ + N-Ribosylnicotinamide  (cytosol)
   Genes: peg.280

463. ATP:L-rhamnulose 1-phosphotransferase, EC 2.7.1.5
   ATP + L-Lyxulose ⇌ ADP + L-Xylulose 1-phosphate  (cytosol)
   Genes: peg.1540

464. Dipeptide transport via ABC system (gly-asn), EC 3.A.1.5.-
   H2O [cytosol] + ATP [cytosol] + gly-asn-L [extracellular] → ADP [cytosol] + Phosphate [cytosol] + H+ [cytosol] + gly-asn-L [cytosol]
   Genes: (peg.1858) or (peg.2130 and peg.2131 and peg.2132) or (peg.2658) or (peg.792 and peg.793 and peg.794 and peg.795 and peg.796 and peg.798 and peg.799 and peg.800 and peg.801 and peg.802)

465. 2,5-Diamino-6-hydroxy-4-(5-phosphoribosylamino)-pyrimidine, EC 3.5.4.26
   H2O + H+ + 2,5-Diamino-6-(5'-phosphoribosylamino)-4-pyrimidineone → NH3 + 5-Amino-6--5-phosphoribosylaminouracil  (cytosol)
   Genes: (peg.1252) or (peg.2245)

466. Pyrophosphate phosphohydrolase, EC 3.6.1.1
   H2O + PPi → 2 Phosphate + 2 H+  (cytosol)
   Genes: (peg.1798) or (peg.752)

467. (S)-Hydroxydecanoyl-CoA:NAD+ oxidoreductase, EC 1.1.1.35
   NAD + (S)-Hydroxydecanoyl-CoA ⇌ NADH + H+ + 3-Oxodecanoyl-CoA  (cytosol)
   Genes: peg.2155

468. FACOAL170(anteiso), EC 6.2.1.3
   ATP + CoA + H+ + fa12 → PPi + AMP + fa12coa  (cytosol)
   Genes: (peg.1587) or (peg.1671) or (peg.1815) or (peg.2046) or (peg.2090) or (peg.2160) or (peg.326) or (peg.342 and peg.343)

469. cadmium transport out via ABC system, EC 3.6.3.3, 3.6.3.46, 3.A.3.-.-
   H2O [cytosol] + ATP [cytosol] + Cd2+ [cytosol] → ADP [cytosol] + Phosphate [cytosol] + H+ [cytosol] + Cd2+ [extracellular]
   Genes: (peg.123) or (peg.1640)

470. Maltotriose transport via ABC system, EC 3.6.3.18
   H2O [cytosol] + ATP [cytosol] + Amylotriose [extracellular] → ADP [cytosol] + Phosphate [cytosol] + H+ [cytosol] + Amylotriose [cytosol]
   Genes: peg.1827

471. O-Succinylbenzoyl-CoA 1,4-dihydroxy-2-naphthoate-lyase, EC 4.1.3.36
   Succinylbenzoyl-CoA → CoA + 1-4-Dihydroxy-2-naphthoate  (cytosol)
   Genes: peg.2533

472. calcium transport in/out via proton antiporter, EC 2.A.19.-.-
   Ca2+ [cytosol] + H+ [extracellular] ⇌ Ca2+ [extracellular] + H+ [cytosol]
   Genes: peg.2241

473. fatty-acid--CoA ligase (tetradecanoate), EC 6.2.1.3
   ATP + CoA + H+ + Myristic acid → PPi + AMP + Myristoyl-CoA  (cytosol)
   Genes: (peg.1587) or (peg.1671) or (peg.1815) or (peg.2046) or (peg.2090) or (peg.2160) or (peg.326) or (peg.342 and peg.343)

474. cytosine transport in via proton symport
   H+ [extracellular] + Cytosine [extracellular] ⇌ H+ [cytosol] + Cytosine [cytosol]
   Genes: (peg.204) or (peg.2474) or (peg.2669) or (peg.424)

475. Acetoin dehydrogenase, EC 2.3.1.190
   NAD + CoA + ACTN ⇌ NADH + Acetyl-CoA + H+ + Acetaldehyde  (cytosol)
   Genes: peg.2218 and peg.2667

476. Acetyl-CoA:carbon-dioxide ligase (ADP-forming), EC 6.4.1.2
   ATP + Acetyl-CoA + H2CO3 ⇌ ADP + Phosphate + H+ + Malonyl-CoA  (cytosol)
   Genes: peg.1440

477. ATP:dTMP phosphotransferase, EC 2.7.4.4
   ATP + dUMP ⇌ ADP + dUDP  (cytosol)
   Genes: peg.1287

478. Dipeptide transport via ABC system (ala-gln), EC 3.6.3.23, 3.A.1.5.-
   H2O [cytosol] + ATP [cytosol] + Ala-Gln [extracellular] → ADP [cytosol] + Phosphate [cytosol] + H+ [cytosol] + Ala-Gln [cytosol]
   Genes: (peg.1858) or (peg.2130 and peg.2131 and peg.2132) or (peg.2658) or (peg.792 and peg.793 and peg.794 and peg.795 and peg.796 and peg.798 and peg.799 and peg.800 and peg.801 and peg.802)

479. D-AlanineD-Alanine ligase (ADP-forming), EC 6.3.2.4
   ATP + 2 D-Alanine → ADP + Phosphate + H+ + Ala-Ala  (cytosol)
   Genes: (peg.2036) or (peg.2589)

480. UDP-N-acetylmuramoyl-L-alanyl-D-glutamyl-meso-2,6-, EC 6.3.2.15
   ATP + Ala-Ala + UDP-N-acetylmuramoyl-L-alanyl-D-gamma-glutamyl-meso-2-6-diaminopimelate → ADP + Phosphate + H+ + UDP-N-acetylmuramoyl-L-alanyl-D-glutamyl-6-carboxy-L-lysyl-D-alanyl- D-alanine  (cytosol)
   Genes: peg.1377

481. dihydoorotic acid dehydrogenase (quinone8), EC 1.3.3.1, 1.3.5.2
   S-Dihydroorotate + Ubiquinone-8 → Orotate + Ubiquinol-8  (cytosol)
   Genes: peg.1358

482. L-Isoleucine-ABC transport, EC 3.6.3.22
   H2O [cytosol] + ATP [cytosol] + L-Isoleucine [extracellular] → ADP [cytosol] + Phosphate [cytosol] + H+ [cytosol] + L-Isoleucine [cytosol]
   Genes: (peg.178 and peg.179 and peg.180) or (peg.1790 and peg.1791 and peg.1792 and peg.1793 and peg.1794) or (peg.332 and peg.333 and peg.334 and peg.335)

483. heptosyltransferase II (LPS core synthesis), EC 2.4.1.-
   ADP-L-glycero-D-manno-heptose + heptosyl-kdo2-lipidA ⇌ ADP + heptosyl-heptosyl-kdo2-lipidA  (cytosol)
   Genes: peg.642

484. ATP phosphohydrolase (protein-secreting), EC 3.6.1.3
   H2O + ATP → ADP + Phosphate + H+  (cytosol)
   Genes: none (spontaneous)

485. 2-Oxo-4-methyl-3-carboxypentanoate decarboxylation
   H+ + 2-isopropyl-3-oxosuccinate → CO2 + 4MOP  (cytosol)
   Genes: none (spontaneous)

486. rxn04132
   H2O + 5-Hydroxyisourate → CO2 + (R)-Allantoin  (cytosol)
   Genes: none (spontaneous)

487. rxn04133
   H2O + 5-Hydroxyisourate → CO2 + Allantoin  (cytosol)
   Genes: none (spontaneous)

488. H2Ot5
   H2O [cytosol] → H2O [extracellular]
   Genes: none (spontaneous)

489. CO2 transport via diffusion
   CO2 [extracellular] ⇌ CO2 [cytosol]
   Genes: none (spontaneous)

490. O2 transport via diffusion
   O2 [extracellular] ⇌ O2 [cytosol]
   Genes: none (spontaneous)

491. L-glutamate 5-semialdehyde dehydratase (spontaneous)
   L-Glutamate5-semialdehyde → H2O + H+ + 1-Pyrroline-5-carboxylate  (cytosol)
   Genes: none (spontaneous)

492. rxn05116
   H+ + 2-Amino-3-oxo-4-phosphonooxybutyrate → CO2 + 3-Amino-2-oxopropyl phosphate  (cytosol)
   Genes: none (spontaneous)

493. rxn03012, EC 3.5.99.-
   L-2-Amino-6-oxopimelate → H2O + H+ + tetrahydrodipicolinate  (cytosol)
   Genes: none (spontaneous)

494. carbamate hydro-lyase, EC 4.2.1.104
   2 H+ + Carbamate ⇌ CO2 + NH3  (cytosol)
   Genes: none (spontaneous)

495. L-2-amino-3-oxobutanoate decarboxylation (spontaneous)
   H+ + L-2-Amino-acetoacetate → CO2 + Aminoacetone  (cytosol)
   Genes: none (spontaneous)

496. rxn04457
   H+ + 5-Hydroxy-2-oxo-4-ureido-2,5-dihydro-1H-imidazole-5-carboxylate → CO2 + (R)-Allantoin  (cytosol)
   Genes: none (spontaneous)

497. rxn04456, EC 4.1.1.-
   H+ + 5-Hydroxy-2-oxo-4-ureido-2,5-dihydro-1H-imidazole-5-carboxylate → CO2 + Allantoin  (cytosol)
   Genes: none (spontaneous)

498. 2-Aminoadipate 6-semialdehyde, EC 1.4.1.18
   2-Aminoadipate 6-semialdehyde → H2O + H+ + delta1-Piperideine-6-L-carboxylate  (cytosol)
   Genes: none (spontaneous)

499. 6-Amino-2-oxohexanoate cyclation
   2-Oxo-6-aminocaproate → H2O + H+ + delta1-Piperideine-2-carboxylate  (cytosol)
   Genes: none (spontaneous)

500. Urea transport via facilitate diffusion
   Urea [extracellular] ⇌ Urea [cytosol]
   Genes: none (spontaneous)

501. chlorideion transport out via diffusion
   Cl- [extracellular] ⇌ Cl- [cytosol]
   Genes: UNIVERSAL

502. magnesium transport via ABC system, EC 3.6.3.2, 7.2.2.m
   H2O [cytosol] + ATP [cytosol] + Mg_Mg [extracellular] → ADP [cytosol] + Phosphate [cytosol] + H+ [cytosol] + Mg_Mg [cytosol]
   Genes: UNIVERSAL

503. Fe3+-ABC transport, EC 3.6.3.30, 7.2.2.e
   H2O [cytosol] + ATP [cytosol] + fe3 [extracellular] → ADP [cytosol] + Phosphate [cytosol] + H+ [cytosol] + fe3 [cytosol]
   Genes: UNIVERSAL

504. iron (II) transport via ABC system
   H2O [cytosol] + ATP [cytosol] + Fe2+ [extracellular] → ADP [cytosol] + Phosphate [cytosol] + H+ [cytosol] + Fe2+ [cytosol]
   Genes: UNIVERSAL

505. Octaprenyl-hydroxybenzoate decarboxylase, EC 4.1.1.-
   H+ + 3-Octaprenyl-4-hydroxybenzoate → CO2 + 2-Octaprenylphenol  (cytosol)
   Genes: INITIALGAPFILLING

506. stearoyl-UDP-glucosyltransferase (monoglucosyl)
   UDP-glucose + 1,2-Diacyl-sn-glycerol dioctadecanoyl ⇌ UDP + Monoglucosyl-1,2 distearoylglycerol  (cytosol)
   Genes: INITIALGAPFILLING

507. stearoyl-UDP-glucosyltransferase (diglucosyl)
   UDP-glucose + Monoglucosyl-1,2 distearoylglycerol ⇌ UDP + Diglucosyl-1,2 distearoylglycerol  (cytosol)
   Genes: INITIALGAPFILLING

508. isoheptadecanoyl-UDP-glucosyltransferase (monoglucosyl)
   UDP-glucose + 1,2-Diisoheptadecanoyl-sn-glycerol ⇌ UDP + Monoglucosyl-1,2 diisoheptadecanoylglycerol  (cytosol)
   Genes: INITIALGAPFILLING

509. isoheptadecanoyl-UDP-glucosyltransferase (diglucosyl)
   UDP-glucose + Monoglucosyl-1,2 diisoheptadecanoylglycerol ⇌ UDP + Diglucosyl-1,2 diisoheptadecanoylglycerol  (cytosol)
   Genes: INITIALGAPFILLING

510. anteisoheptadecanoyl-UDP-glucosyltransferase (monoglucosyl)
   UDP-glucose + 1,2-Dianteisoheptadecanoyl-sn-glycerol ⇌ UDP + Monoglucosyl-1,2 dianteisoheptadecanoylglycerol  (cytosol)
   Genes: INITIALGAPFILLING

511. anteisoheptadecanoyl-UDP-glucosyltransferase (diglucosyl)
   UDP-glucose + Monoglucosyl-1,2 dianteisoheptadecanoylglycerol ⇌ UDP + Diglucosyl-1,2 dianteisoheptadecanoylglycerol  (cytosol)
   Genes: INITIALGAPFILLING

512. ATP:dephospho-CoA 3'-phosphotransferase, EC 2.7.1.24
   ATP + Dephospho-CoA → ADP + CoA  (cytosol)
   Genes: GAPFILLING

513. GTP 7,8-8,9-dihydrolase, EC 3.5.4.16
   H2O + GTP → Formate + H+ + 7,8-Dihydroneopterin 3'-triphosphate  (cytosol)
   Genes: GAPFILLING

514. formate dehydrogenase (quinone-8: 2 protons), EC 1.2.2.1
   Formate [cytosol] + 3 H+ [cytosol] + Ubiquinone-8 [cytosol] → CO2 [cytosol] + 2 H+ [extracellular] + Ubiquinol-8 [cytosol]
   Genes: peg.2379 and peg.2817

515. 2-Amino-4-hydroxy-6-(erythro-1,2,3-trihydroxypropyl), EC 3.1.3.1
   3 H2O + 7,8-Dihydroneopterin 3'-triphosphate → 3 Phosphate + 3 H+ + Dihydroneopterin  (cytosol)
   Genes: peg.412

516. 2-Amino-4-hydroxy-6-(D-erythro-1,2,3-trihydroxypropyl)-7,8-, EC 4.1.2.25
   Dihydroneopterin ⇌ Glycolaldehyde + 6-hydroxymethyl dihydropterin  (cytosol)
   Genes: GAPFILLING

517. glycolaldehyde:NAD+ oxidoreductase, EC 1.2.1.21
   H2O + NAD + Glycolaldehyde ⇌ NADH + 2 H+ + Glycolate  (cytosol)
   Genes: GAPFILLING

518. chorismate pyruvate-lyase (4-hydroxybenzoate-forming), EC 4.1.3.40
   Chorismate → Pyruvate + 4-Hydroxybenzoate  (cytosol)
   Genes: GAPFILLING

519. ATP:deoxyadenosine 5'-phosphotransferase, EC 2.7.1.76
   ATP + Deoxyadenosine ⇌ ADP + dAMP  (cytosol)
   Genes: GAPFILLING

520. 5,10-Methylenetetrahydrofolate:dUMP C-methyltransferase, EC 2.1.1.45
   5-10-Methylenetetrahydrofolate + dUMP → dTMP + Dihydrofolate  (cytosol)
   Genes: GAPFILLING

521. Adenosyl cobinamide kinase, EC 2.7.1.156
   ATP + Adenosyl cobinamide ⇌ ADP + H+ + Adenosyl cobinamide phosphate  (cytosol)
   Genes: GAPFILLING

522. Adenosyl cobinamide phosphate guanyltransferase, EC 2.7.7.62
   GTP + H+ + Adenosyl cobinamide phosphate ⇌ PPi + Adenosylcobinamide-GDP  (cytosol)
   Genes: INITIALGAPFILLING

523. 2-Octaprenyl-3-methyl-6-methoxy-1,4-benzoquinone ,NADPH2:oxygen, EC 1.14.13.-
   NADPH + O2 + 2-Octaprenyl-3-methyl-6-methoxy-1,4-benzoquinone → H2O + NADP + 2-Octaprenyl-3-methyl-5-hydroxy-6-methoxy-1,4-benzoquinone  (cytosol)
   Genes: GAPFILLING

524. pyrimidine phosphatase, EC 3.1.3.-
   H2O + 5-Amino-6--5-phosphoribitylaminouracil → Phosphate + H+ + 4--1-D-Ribitylamino-5-aminouracil  (cytosol)
   Genes: GAPFILLING

525. (S)-2-methylbutanoyl-CoA:enzyme N6-(dihydrolipoyl)lysine, EC 2.3.1.168
   Dihydrolipoamide + 2-Methylbutyryl-CoA ⇌ CoA + S-(2-Methylbutanoyl)-dihydrolipoamide-E  (cytosol)
   Genes: GAPFILLING

526. ATP:pantothenate 4'-phosphotransferase, EC 2.7.1.33
   ATP + PAN ⇌ ADP + 4-phosphopantothenate  (cytosol)
   Genes: GAPFILLING

527. ATP:selenide, water phosphotransferase, EC 2.7.9.3
   H2O + ATP + Selenide ⇌ Phosphate + AMP + 2 H+ + Selenophosphate  (cytosol)
   Genes: peg.973

528. ATP pyrophosphate-lyase (cyclizing), EC 4.6.1.1
   ATP → PPi + cAMP  (cytosol)
   Genes: peg.2571

529. choline dehydrogenase, EC 1.1.1.1
   NAD + Choline ⇌ NADH + H+ + Betaine aldehyde  (cytosol)
   Genes: peg.686

530. FMN-dependent monooxygenase (taurine), EC 1.14.14.5
   O2 + Taurine + FMNH2 → H2O + FMN + Sulfite + Aminoacetaldehyde  (cytosol)
   Genes: peg.1620

531. FMNH2:NADP+ oxidoreductase, EC 1.5.1.29
   NADPH + FMN + H+ → NADP + FMNH2  (cytosol)
   Genes: peg.1625

532. FMNH2-dependent monooxygenase (sulfoacetate)
   O2 + FMNH2 + Sulfoacetate → H2O + Glyoxalate + FMN + Sulfite  (cytosol)
   Genes: peg.1620

533. FMNH2:NAD+ oxidoreductase, EC 1.5.1.29
   NADH + FMN + H+ → NAD + FMNH2  (cytosol)
   Genes: peg.1625

534. FMN-dependent monooxygenase (hexanesulfonate)
   O2 + FMNH2 + hexanesulfonate → H2O + FMN + Sulfite + hexanal  (cytosol)
   Genes: peg.1620

535. FMNH2-dependent monooxygenase, EC 1.14.14.5
   O2 + FMNH2 + Isethionate → H2O + FMN + Sulfite + Glycolaldehyde  (cytosol)
   Genes: peg.1620

536. FMNH2-dependent monooxygenase (ethanesulfonate)
   O2 + FMNH2 + ethanesulfonate → H2O + FMN + Acetaldehyde + Sulfite  (cytosol)
   Genes: peg.1620

537. FMNH2-dependent monooxygenase (methanesulfonate), EC 1.14.14.34
   O2 + FMNH2 + methanesulfonate → H2O + FMN + Formaldehyde + Sulfite  (cytosol)
   Genes: peg.1620

538. FMNH2-dependent monooxygenase (butanesulfonate), EC 1.14.14.5
   O2 + FMNH2 + butanesulfonate → H2O + FMN + Sulfite + Butanal  (cytosol)
   Genes: peg.1620

539. ZN2t4
   Zn2+ [cytosol] + H+ [extracellular] + K+ [extracellular] ⇌ Zn2+ [extracellular] + H+ [cytosol] + K+ [cytosol]
   Genes: peg.532 and peg.534

540. Zinc-ABC transport, EC 3.A.1.15.-, 7.2.2.s
   H2O [cytosol] + ATP [cytosol] + Zn2+ [extracellular] → ADP [cytosol] + Phosphate [cytosol] + Zn2+ [cytosol] + H+ [cytosol]
   Genes: peg.1048

541. Copper transport via ABC system
   H2O [cytosol] + ATP [cytosol] + Cu2+ [extracellular] → ADP [cytosol] + Phosphate [cytosol] + Cu2+ [cytosol] + H+ [cytosol]
   Genes: (peg.123) or (peg.1640)

542. Copper export via ATPase, EC 3.6.3.-, 3.6.3.4, 3.A.3.-.-
   H2O [cytosol] + ATP [cytosol] + Cu2+ [cytosol] → ADP [cytosol] + Phosphate [cytosol] + Cu2+ [extracellular] + H+ [cytosol]
   Genes: (peg.123) or (peg.1640)

543. D-Ribose ABC transport, EC 3.6.3.17
   H2O [cytosol] + ATP [cytosol] + D-Ribose [extracellular] → ADP [cytosol] + Phosphate [cytosol] + H+ [cytosol] + D-Ribose [cytosol]
   Genes: peg.2638

544. D-ribose transport out via ABC system, EC 3.A.1.2.-
   H2O [cytosol] + ATP [cytosol] + D-Ribose [cytosol] → ADP [cytosol] + Phosphate [cytosol] + H+ [cytosol] + D-Ribose [extracellular]
   Genes: peg.2638

545. guanylate kinase (GMP:dATP), EC 2.7.4.8
   dATP + GMP ⇌ GDP + dADP  (cytosol)
   Genes: peg.1356

546. ATP:nucleoside-diphosphate phosphatransferase, EC 2.7.4.6
   ATP + dADP ⇌ ADP + dATP  (cytosol)
   Genes: peg.1408